AGORA2 Staphylococcus hominis subsp hominis ZBW5: Heme synthesis
Organism: Staphylococcus hominis subsp hominis ZBW5
10 reactions and 10 genes.

1. glutamate-1-semialdehyde aminotransferase (G1SAT), EC 5.4.3.8
   L-Glutamate 1-semialdehyde ⇌ 5-Amino-4-oxopentanoate  (cytosol)
   Genes: A11W_RS0104160 or A11W_RS0110080

2. Porphobilinogen Synthase (PPBNGS), EC 4.2.1.24
   2 5-Amino-4-oxopentanoate → 2 H2O + H+ + Porphobilinogen  (cytosol)
   Genes: A11W_RS0110075

3. Hydroxymethylbilane Synthase (HMBS), EC 2.5.1.61, 4.3.1.8
   H2O + 4 Porphobilinogen → Hydroxymethylbilane + 4 Ammonium  (cytosol)
   Genes: A11W_RS0110065

4. Uroporphyrinogen-Iii Synthase (UPP3S), EC 4.2.1.75
   Hydroxymethylbilane → H2O + Uroporphyrinogen III  (cytosol)
   Genes: A11W_RS0110070

5. Uroporphyrinogen Decarboxylase (Uroporphyrinogen Iii) (UPPDC1), EC 4.1.1.37
   4 H+ + Uroporphyrinogen III → 4 CO2 + Coproporphyrinogen III  (cytosol)
   Genes: A11W_RS0111535

6. Coproporphyrinogen Oxidase (O2 Required) (CPPPGO), EC 1.3.3.3
   Coproporphyrinogen III + 2 H+ + O2 → 2 CO2 + 2 H2O + Protoporphyrinogen IX  (cytosol)
   Genes: A11W_RS0110425

7. protoporphyrin hydrolase (PPPH), EC 1.3.3.4
   3 O2 + 2 Protoporphyrinogen IX → 6 H2O + 2 Protoporphyrin  (cytosol)
   Genes: A11W_RS0111525

8. Ferrochelatase, Cytosol (FCLTc)
   Fe2+ + Protoporphyrin → 2 H+ + Protoheme  (cytosol)
   Genes: A11W_RS0111530

9. Heme O synthase (HEMEOS), EC 2.5.1.-
   Farnesyl diphosphate + H2O + Protoheme → Heme O + Diphosphate  (cytosol)
   Genes: A11W_RS0107455

10. uroporphyrinogen decarboxylase (uroporphyrinogen I) (UPPDC2b), EC 4.1.1.37
   UroporphyrinogenI + 4 H+ → 4 CO2 + Coproporphyrinogen I  (cytosol)
   Genes: A11W_RS0111535

Genes: A11W_RS0110425, A11W_RS0111530, A11W_RS0104160, A11W_RS0110080, A11W_RS0107455, A11W_RS0110065, A11W_RS0110075, A11W_RS0111525, A11W_RS0110070, A11W_RS0111535